Pathway: Amino sugar and nucleotide sugar metabolism - Listeria monocytogenes J1816 (serotype 4b)
KEGG pathway lmoj00520
Organism: Listeria monocytogenes J1816 (serotype 4b) (Prokaryotes > Bacteria > Bacilli > Listeria)
Genes are placed on KEGG's reference pathway by orthology. The organism may not use every step.
Class: Metabolism > Glycan biosynthesis and metabolism

[UDP-MurNAc biosynthesis, Fru-6P => UDP-MurNAc (module M00995, complete in this genome)]
1) D-Fructose 6-phosphate => D-Glucosamine 6-phosphate. L-Glutamine + D-Fructose 6-phosphate <=> L-Glutamate + D-Glucosamine 6-phosphate (R00768, EC 2.6.1.16). Catalysed by glutamine---fructose-6-phosphate transaminase (isomerizing): LM220_07587.
2) D-Glucosamine 6-phosphate <=> alpha-D-Glucosamine 1-phosphate. alpha-D-Glucosamine 1-phosphate <=> D-Glucosamine 6-phosphate (R02060, EC 5.4.2.10). Catalysed by phosphoglucosamine mutase: LM220_20510.
3) alpha-D-Glucosamine 1-phosphate => N-Acetyl-alpha-D-glucosamine 1-phosphate. Acetyl-CoA + alpha-D-Glucosamine 1-phosphate <=> CoA + N-Acetyl-alpha-D-glucosamine 1-phosphate (R05332, EC 2.3.1.157). Catalysed by bifunctional UDP-N-acetylglucosamine pyrophosphorylase / glucosamine-1-phosphate N-acetyltransferase: glmU (LM220_06552).
4) N-Acetyl-alpha-D-glucosamine 1-phosphate => UDP-N-acetyl-alpha-D-glucosamine. UTP + N-Acetyl-alpha-D-glucosamine 1-phosphate <=> Diphosphate + UDP-N-acetyl-alpha-D-glucosamine (R00416, EC 2.7.7.23). Catalysed by bifunctional UDP-N-acetylglucosamine pyrophosphorylase / glucosamine-1-phosphate N-acetyltransferase: glmU.
5) UDP-N-acetyl-alpha-D-glucosamine => UDP-N-acetyl-3-(1-carboxyvinyl)-D-glucosamine. Phosphoenolpyruvate + UDP-N-acetyl-alpha-D-glucosamine <=> UDP-N-acetyl-3-(1-carboxyvinyl)-D-glucosamine + Orthophosphate (R00660, EC 2.5.1.7). Catalysed by UDP-N-acetylglucosamine 1-carboxyvinyltransferase: LM220_09770, LM220_21205.
6) UDP-N-acetyl-3-(1-carboxyvinyl)-D-glucosamine => UDP-N-acetylmuramate. UDP-N-acetylmuramate + NAD+ <=> UDP-N-acetyl-3-(1-carboxyvinyl)-D-glucosamine + NADH + H+ (R03191, EC 1.3.1.98). Catalysed by UDP-N-acetylmuramate dehydrogenase: murB (LM220_19530). Alternatively: UDP-N-acetylmuramate + NADP+ <=> UDP-N-acetyl-3-(1-carboxyvinyl)-D-glucosamine + NADPH + H+ (R03192, EC 1.3.1.98). Catalysed by UDP-N-acetylmuramate dehydrogenase: murB.

[UDP-Glc biosynthesis, Glc => UDP-Glc (module M00549, complete in this genome)]
1) alpha-D-Glucose => alpha-D-Glucose 6-phosphate. ATP + alpha-D-Glucose <=> ADP + alpha-D-Glucose 6-phosphate (R01786, EC 2.7.1.2). Catalysed by glucokinase: LM220_19380.
2) alpha-D-Glucose 6-phosphate <=> D-Glucose 1-phosphate. D-Glucose 1-phosphate <=> alpha-D-Glucose 6-phosphate (R00959, EC 5.4.2.2). Catalysed by phosphoglucomutase: LM220_14192.
3) D-Glucose 1-phosphate <=> UDP-glucose. UTP + D-Glucose 1-phosphate <=> Diphosphate + UDP-glucose (R00289, EC 2.7.7.9). Catalysed by UTP--glucose-1-phosphate uridylyltransferase: LM220_18765.

[GDP-Man biosynthesis, Fru-6P => GDP-Man (module M01000, partly present)]
1) D-Fructose 6-phosphate <=> D-Mannose 6-phosphate. D-Mannose 6-phosphate <=> D-Fructose 6-phosphate (R00772, EC 5.3.1.8). Catalysed by mannose-6-phosphate isomerase: LM220_14551.
2) D-Mannose 6-phosphate <=> D-Mannose 1-phosphate (R01818, EC 5.4.2.8). Catalysed by phosphomannomutase: LM220_18525.
3) D-Mannose 1-phosphate <=> GDP-mannose. Reaction R00885. No gene is listed for this step.

[Further reactions]
  UDP-glucose <=> UDP-alpha-D-galactose (R00291, EC 5.1.3.2). Catalysed by UDP-glucose 4-epimerase: LM220_14202.
  D-Glucosamine 6-phosphate => D-Fructose 6-phosphate. D-Glucosamine 6-phosphate + H2O <=> D-Fructose 6-phosphate + Ammonia (R00765, EC 3.5.99.6). Catalysed by glucosamine-6-phosphate deaminase: LM220_03867.
  UDP-N-acetyl-alpha-D-glucosamine <=> UDP-N-acetyl-D-mannosamine (R00420, EC 5.1.3.14). Catalysed by UDP-N-acetylglucosamine 2-epimerase (non-hydrolysing): LM220_09830.
  Chitin => N-Acetyl-D-glucosamine. Chitin + H2O <=> N-Acetyl-D-glucosamine + Chitin (R01206, EC 3.2.1.14). Catalysed by chitinase: LM220_04387, LM220_09470.
  N-Acetyl-D-mannosamine 6-phosphate <=> N-Acetyl-D-glucosamine 6-phosphate. N-Acetyl-D-glucosamine 6-phosphate <=> N-Acetyl-D-mannosamine 6-phosphate (R02087, EC 5.1.3.9). Catalysed by N-acylglucosamine-6-phosphate 2-epimerase: LM220_21505.
  N-Acetyl-D-glucosamine 6-phosphate => D-Glucosamine 6-phosphate. N-Acetyl-D-glucosamine 6-phosphate + H2O <=> D-Glucosamine 6-phosphate + Acetate (R02059, EC 3.5.1.25). Catalysed by N-acetylglucosamine-6-phosphate deacetylase: LM220_04271, LM220_14541.
  N-Acetyl-D-glucosamine => N-Acetyl-D-glucosamine 6-phosphate. Protein N(pi)-phospho-L-histidine + N-Acetyl-D-glucosamine <=> Protein histidine + N-Acetyl-D-glucosamine 6-phosphate (R05199, EC 2.7.1.193). Catalysed by sugar PTS system EIIA component: LM220_18685.
  Chitin => Chitobiose. Chitin + H2O <=> Chitobiose + Chitin (R02334, EC 3.2.1.14). Catalysed by chitinase: LM220_04387, LM220_09470.
  N-Acetylmuramic acid 6-phosphate <=> N-Acetyl-D-glucosamine 6-phosphate. (R)-Lactate + N-Acetyl-D-glucosamine 6-phosphate <=> N-Acetylmuramic acid 6-phosphate + H2O (R08555, EC 4.2.1.126). Catalysed by N-acetylmuramic acid 6-phosphate etherase: murQ (LM220_15790).
  N-Acetylmuramate => N-Acetylmuramic acid 6-phosphate. N-Acetylmuramate + Protein N(pi)-phospho-L-histidine <=> N-Acetylmuramic acid 6-phosphate + Protein histidine (R08559, EC 2.7.1.192). Catalysed by sugar PTS system EIIA component: LM220_18685.
  alpha-D-Glucose 6-phosphate <=> beta-D-Fructose 6-phosphate (R02740, EC 5.3.1.9). Catalysed by glucose-6-phosphate isomerase: LM220_20975.
  alpha-D-Glucose 6-phosphate <=> D-Fructose 6-phosphate (R13199, EC 5.3.1.9). Catalysed by glucose-6-phosphate isomerase: LM220_20975.
  D-Mannose => D-Mannose 6-phosphate. Protein N(pi)-phospho-L-histidine + D-Mannose <=> Protein histidine + D-Mannose 6-phosphate (R02630, EC 2.7.1.191). Catalysed by mannose PTS system EIIA component: LM220_10937, LM220_15500, LM220_16277; mannose PTS system EIIAB component: LM220_15363; mannose PTS system EIIC component: LM220_10927, LM220_15368, LM220_16287; mannose PTS system EIID component: LM220_10922, LM220_15373, LM220_16292.
  D-Fructose => D-Fructose 6-phosphate. ATP + D-Fructose <=> ADP + D-Fructose 6-phosphate (R00760, EC 2.7.1.4). Catalysed by fructokinase: LM220_18435.
  D-Glucose => alpha-D-Glucose 6-phosphate. Protein N(pi)-phospho-L-histidine + D-Glucose <=> Protein histidine + alpha-D-Glucose 6-phosphate (R02738, EC 2.7.1.199). Catalysed by sugar PTS system EIIA component: LM220_18685.

[Modules complete in this genome]
  UDP-Glc biosynthesis, Glc => UDP-Glc (M00549)
  UDP-GlcNAc biosynthesis, prokaryotes, Fru-6P => UDP-GlcNAc (M00909)
  UDP-MurNAc biosynthesis, Fru-6P => UDP-MurNAc (M00995)
